# Cardiolipin Biosynthesis CL(18:2(9Z,12Z)/22:5(4Z,7Z,10Z,13Z,16Z)/18:1(9Z)/18:2(9Z,12Z)) (SMP0296654)

Organism: Mus musculus
Category: Metabolite Pathway / Metabolic

## Description
Cardiolipin (CL) is an important component of the inner mitochondrial membrane where it constitutes about 20% of the total lipid composition. It is essential for the optimal function of numerous enzymes that are involved in mitochondrial energy metabolism (Wikipedia). Cardiolipin biosynthesis occurs mainly in the mitochondria, but there also exists an alternative synthesis route for CDP-diacylglycerol that takes place in the endoplasmic reticulum. This second route may supplement this pathway. All membrane-localized enzymes are coloured dark green in the image. First, dihydroxyacetone phosphate (or glycerone phosphate) from glycolysis is used by the cytosolic enzyme glycerol-3-phosphate dehydrogenase [NAD(+)] to synthesize sn-glycerol 3-phosphate. Second, the mitochondrial outer membrane enzyme glycerol-3-phosphate acyltransferase esterifies an acyl-group to the sn-1 position of sn-glycerol 3-phosphate to form 1-acyl-sn-glycerol 3-phosphate (lysophosphatidic acid or LPA). Third, the enzyme 1-acyl-sn-glycerol-3-phosphate acyltransferase converts LPA into phosphatidic acid (PA or 1,2-diacyl-sn-glycerol 3-phosphate) by esterifying an acyl-group to the sn-2 position of the glycerol backbone. PA is then transferred to the inner mitochondrial membrane to continue cardiolipin synthesis. Fourth, magnesium-dependent phosphatidate cytidylyltransferase catalyzes the conversion of PA into CDP-diacylglycerol. Fifth, CDP-diacylglycerol--glycerol-3-phosphate 3-phosphatidyltransferase synthesizes phosphatidylglycerophosphate (PGP). Sixth, phosphatidylglycerophosphatase and protein-tyrosine phosphatase dephosphorylates PGP to form phosphatidylglycerol (PG). Last, cardiolipin synthase catalyzes the synthesis of cardiolipin by transferring a phosphatidyl group from a second CDP-diacylglycerol to PG. It requires a divalent metal cation cofactor.

## Reactions among these elements
1. Dihydroxyacetone phosphate + NADH => Glycerol 3-phosphate + NAD; catalyst: Glycerol-3-phosphate dehydrogenase [NAD(+)], cytoplasmic (Gpd1)
2. Linoleoyl-CoA + Glycerol 3-phosphate => Coenzyme A + LysoPA(18:2(9Z,12Z)/0:0); catalyst: Glycerol-3-phosphate acyltransferase (Gpam), glycerol-3-phosphate acyltransferase
3. LysoPA(18:2(9Z,12Z)/0:0) + Osbondoyl-CoA => PA(18:2(9Z,12Z)/22:5(4Z,7Z,10Z,13Z,16Z)) + Coenzyme A; catalyst: 1-Acyl-sn-glycerol-3-phosphate acyltransferase epsilon (Agpat5)
4. Cytidine triphosphate + PA(18:2(9Z,12Z)/22:5(4Z,7Z,10Z,13Z,16Z)) => Pyrophosphate + CDP-DG(18:2(9Z,12Z)/22:5(4Z,7Z,10Z,13Z,16Z)); catalyst: Phosphatidate cytidylyltransferase 2 (Cds2)
5. CDP-DG(18:2(9Z,12Z)/22:5(4Z,7Z,10Z,13Z,16Z)) + Glycerol 3-phosphate => PGP(18:2(9Z,12Z)/22:5(4Z,7Z,10Z,13Z,16Z)) + Cytidine monophosphate; catalyst: CDP-diacylglycerol--glycerol-3-phosphate 3-phosphatidyltransferase, mitochondrial (Pgs1)

## Proteins
Glycerol-3-phosphate dehydrogenase [NAD(+)], cytoplasmic (Gpd1, P13707); Glycerol-3-phosphate dehydrogenase [NAD(+)], cytoplasmic (Gpd1, Q5DTS5); 1-Acyl-sn-glycerol-3-phosphate acyltransferase epsilon (Agpat5, Q9D1E8); 1-acyl-sn-glycerol-3-phosphate acyltransferase epsilon (Agpat5, Q8CGN6); Phosphatidate cytidylyltransferase 2 (Cds2, Q99L43); Phosphatidate cytidylyltransferase 2 (Cds2, Q6NSU1); CDP-diacylglycerol--glycerol-3-phosphate 3-phosphatidyltransferase, mitochondrial (Pgs1, Q8BHF7); CDP-diacylglycerol--glycerol-3-phosphate 3-phosphatidyltransferase, mitochondrial (Pgs1, Q8R4R7); Phosphatidylglycerophosphatase and protein-tyrosine phosphatase 1 (Ptpmt1, Q66GT5); Phosphatidylglycerophosphatase and protein-tyrosine phosphatase 1 (Ptpmt1, Q9D622); Glycerol-3-phosphate acyltransferase; Cardiolipin synthase

## Genes in the diagram
Gpam, Crls1

## Metabolites
CDP-DG(18:1(9Z)/18:2(9Z,12Z)); CDP-DG(18:2(9Z,12Z)/22:5(4Z,7Z,10Z,13Z,16Z)); Coenzyme A; Cytidine monophosphate; Cytidine triphosphate; Dihydroxyacetone phosphate; Glycerol 3-phosphate; Hydrogen Ion; Linoleoyl-CoA; LysoPA(18:2(9Z,12Z)/0:0); NAD; NADH; Osbondoyl-CoA; PA(18:2(9Z,12Z)/22:5(4Z,7Z,10Z,13Z,16Z)); PG(16:0/16:0); PGP(18:2(9Z,12Z)/22:5(4Z,7Z,10Z,13Z,16Z)); Phosphate; Pyrophosphate; Water

## References
PMID 3027100, PMID 3755721, PMID 3015943, PMID 1721057, PMID 16682971, PMID 16141072